One subsystem of iYL1228 strain model KP7362, a genome-scale metabolic model of Klebsiella pneumoniae strain KP7362: 8 reactions and 9 genes.

reaction | equation | compartment | EC | gene rule | PMID
Isocitrate lyase | Isocitrate -> Glyoxylate + Succinate | cytosol | 4.1.3.1 | aceA [KPN_04396] | -
Malate synthase | Acetyl-CoA + Glyoxylate + H2O -> Coenzyme A + H+ + L-Malate | cytosol | 2.3.3.9 | aceB [KPN_04395] | -
Malic enzyme (NAD) | L-Malate + Nicotinamide adenine dinucleotide -> CO2 + Nicotinamide adenine dinucleotide - reduced + Pyruvate | cytosol | 1.1.1.38, 1.1.1.39 | sfcA [KPN_01847] | -
Malic enzyme (NADP) | L-Malate + Nicotinamide adenine dinucleotide phosphate -> CO2 + Nicotinamide adenine dinucleotide phosphate - reduced + Pyruvate | cytosol | 1.1.1.40 | maeB [KPN_02797] | -
Inorganic diphosphatase | H2O + Diphosphate -> H+ + 2 Phosphate | cytosol | 3.6.1.1 | ppa [KPN_04621] or surE [KPN_03106] or ppx [KPN_02827] | -
Inorganic triphosphatase | H2O + Inorganic triphosphate -> H+ + Phosphate + Diphosphate | cytosol | 3.6.1.25 | ppx [KPN_02827] or surE [KPN_03106] | -
Phosphoenolpyruvate carboxylase | CO2 + H2O + Phosphoenolpyruvate -> H+ + Oxaloacetate + Phosphate | cytosol | 4.1.1.31 | ppc [KPN_04245] | -
Phosphoenolpyruvate carboxykinase | ATP C10H12N5O13P3 + Oxaloacetate -> ADP C10H12N5O10P2 + CO2 + Phosphoenolpyruvate | cytosol | 4.1.1.49 | pckA [KPN_03773] | -

Genes: aceA, aceB, sfcA, maeB, ppa, surE, ppx, ppc, pckA

Subsystem: Anaplerotic Reactions